Pathway: Sulfur relay system - Salmonella enterica subsp. enterica serovar Heidelberg B182
KEGG pathway shb04122
Organism: Salmonella enterica subsp. enterica serovar Heidelberg B182 (Prokaryotes > Bacteria > Enterobacteria > Salmonella)
Projected from a reference pathway through KEGG orthologs, so not all of it need apply to this organism.
Class: Genetic Information Processing > Folding, sorting and degradation

[Interactions and regulation (reference wiring, genes placed by orthology)]
* Key: -> activation, -| inhibition, => induced expression, =| repressed expression, --- binding, -+- dissociation, ..> indirect effect, -/- lost interaction, ... state change.
* SU5_03140 [iscS] -> SU5_03130 [TST]
* SU5_03140 [iscS] -> SU5_04052 [tusA]
* SU5_04052 [tusA] -> SU5_03927 [tusD]
* SU5_03927 [tusD] -> SU5_03926 [tusC]; SU5_01719 [tusE]
* SU5_01719 [tusE] -> SU5_01860 [mnmA] (binding/association)
* SU5_01476 [moaD] --- SU5_01513 [moeB]
* SU5_01476 [moaD] -> SU5_01477 [MOCS2B]
* SU5_03140 [iscS] -> SU5_01513 [moeB]
* SU5_03925 [tusB] -> SU5_03926 [tusC]
* SU5_03140 [iscS] -> SU5_01117 [thiI]
* SU5_01117 [thiI] --- SU5_0241 [thiF]
* SU5_0240 [thiS] -> SU5_0241 [thiF]

[Genes]
* SU5_03140: Cysteine desulfurase [K04487; EC 2.8.1.7]
* SU5_03130: Thiosulfate sulfurtransferase, rhodanese [K01011; EC 2.8.1.1, 2.8.1.2]
* SU5_04052: tRNA 5-methylaminomethyl-2-thiouridine synthase TusA [K04085; EC 2.8.1.-]
* SU5_03925: tRNA 5-methylaminomethyl-2-thiouridine synthase TusB [K07237]
* SU5_03926: tRNA 5-methylaminomethyl-2-thiouridine synthase TusC [K07236]
* SU5_03927: tRNA 5-methylaminomethyl-2-thiouridine synthase TusD [K07235; EC 2.8.1.-]
* SU5_01719: tRNA 2-thiouridine synthesizing protein E [K11179; EC 2.8.1.-]
* SU5_01860: tRNA (5-methylaminomethyl-2-thiouridylate)-methyltransferase [K00566; EC 2.8.1.13]
* SU5_01477: Molybdenum cofactor biosynthesis protein MoaE [K03635; EC 2.8.1.12]
* SU5_01473: Molybdenum cofactor biosynthesis protein MoaA [K03639; EC 4.1.99.22]
* SU5_01476: Molybdenum cofactor biosynthesis protein MoaD [K03636]
* SU5_01513: Molybdopterin biosynthesis protein MoeB [K21029; EC 2.7.7.80]
* SU5_01475: Molybdenum cofactor biosynthesis protein MoaC [K03637; EC 4.6.1.17]
* SU5_0645: Molybdopterin biosynthesis Mog molybdochelatase [K03831; EC 2.7.7.75]
* SU5_01474: Molybdenum cofactor biosynthesis protein MoaB [K03638; EC 2.7.7.75]
* SU5_01117: tRNA S(4)U 4-thiouridine synthase (former ThiI) [K03151; EC 2.8.1.4]
* SU5_0240: Sulfur carrier protein ThiS [K03154]
* SU5_0241: Sulfur carrier protein adenylyltransferase ThiF [K03148; EC 2.7.7.73]
